One subsystem of SRR9220399.asm1 (Gibbons-Lab/2021_microbiome_course_data), a genome-scale metabolic model of an organism or community that the file does not name: 8 reactions and 3 genes.
The model file names no subsystems; reactions are grouped by the subsystem or pathway that their identifiers have in BiGG, VMH, KEGG or MetaCyc, so a group may be only a fragment of its pathway.

1. FMN dependent monooxygenase  ethanesulfonate
   Ethanesulfonate + Flavin mononucleotide reduced C17H21N4O9P + O2 -> Acetaldehyde + FMN C17H19N4O9P + H2O + H+ + Sulfite  (cytosol)
   Genes: k141_42_118

2. Sulfite reductase  NADPH2, EC 1.8.1.2
   3 H2O + Hydrogen sulfide + 3 NADP+ <-> 5 H+ + 3 NADPH + Sulfite  (cytosol)
   Genes: k141_240_88 or k141_240_89

3. FMN dependent monooxygenase  butanesulfonate
   Butanesulfonate + Flavin mononucleotide reduced C17H21N4O9P + O2 -> Butanal + FMN C17H19N4O9P + H2O + H+ + Sulfite  (cytosol)
   Genes: k141_42_118

4. FMN dependent monooxygenase  hexanesulfonate
   Flavin mononucleotide reduced C17H21N4O9P + Hexanesulfonate + O2 -> FMN C17H19N4O9P + H2O + H+ + Hexanal + Sulfite  (cytosol)
   Genes: k141_42_118

5. FMN dependent monooxygenase  taurine
   Flavin mononucleotide reduced C17H21N4O9P + O2 + Taurine -> Aminoacetaldehyde C2H5NO + FMN C17H19N4O9P + H2O + H+ + Sulfite  (cytosol)
   Genes: k141_42_118

6. FMN dependent monooxygenase  sulfoacetate
   Flavin mononucleotide reduced C17H21N4O9P + O2 + Sulfoacetate -> FMN C17H19N4O9P + Glyoxylate + H2O + H+ + Sulfite  (cytosol)
   Genes: k141_42_118

7. FMN dependent monooxygenase  isethionate
   Flavin mononucleotide reduced C17H21N4O9P + Isethionate + O2 -> FMN C17H19N4O9P + Glycolaldehyde + H2O + H+ + Sulfite  (cytosol)
   Genes: k141_42_118

8. FmnRD dependent monooxygenase  methanesulfonate
   Flavin mononucleotide reduced C17H21N4O9P + Methanesulfonate + O2 -> Formaldehyde + FMN C17H19N4O9P + H2O + H+ + Sulfite  (cytosol)
   Genes: k141_42_118

Subsystem: Phosphate and sulfur